M10_S153.asm1 (Gibbons-Lab/2023_cdiff_venturelli): Tyrosine, Tryptophan, and Phenylalanine Metabolism
Organism: an organism or community that the file does not name
12 reactions and 19 genes.
The model file names no subsystems; reactions are grouped by the subsystem or pathway that their identifiers have in BiGG, VMH, KEGG or MetaCyc, so a group may be only a fragment of its pathway.

reaction | equation | compartment | EC | gene rule | PMID
DDPA: 3-deoxy-D-arabino-heptulosonate 7-phosphate synthetase | D-Erythrose 4-phosphate + H2O + Phosphoenolpyruvate → 2-Dehydro-3-deoxy-D-arabino-heptonate 7-phosphate + Phosphate | cytosol | 2.5.1.54 | M10_S153_k141_15_47 or M10_S153_k141_71_12 | -
DHQS: 3-dehydroquinate synthase | 2-Dehydro-3-deoxy-D-arabino-heptonate 7-phosphate → 3-Dehydroquinate + Phosphate | cytosol | 4.2.3.4 | M10_S153_k141_71_13 | -
DHQTi: 3-dehydroquinate dehydratase, irreversible | 3-Dehydroquinate → 3-Dehydroshikimate + H2O | cytosol | 4.2.1.10 | M10_S153_k141_71_184 or M10_S153_k141_75_53 or M10_S153_k141_77_518 | -
SHK3Dr: Shikimate dehydrogenase | 3-Dehydroshikimate + H+ + NADPH ⇌ NADP+ + Shikimate | cytosol | 1.1.1.25, 1.1.1.282 | M10_S153_k141_71_17 or M10_S153_k141_77_12 | -
SHKK: Shikimate kinase | ATP + Shikimate → ADP + H+ + Shikimate 5-phosphate | cytosol | 2.7.1.71 | M10_S153_k141_71_18 | -
PSCVT: 3-phosphoshikimate 1-carboxyvinyltransferase | Phosphoenolpyruvate + Shikimate 5-phosphate ⇌ 5-O-(1-Carboxyvinyl)-3-phosphoshikimate + Phosphate | cytosol | 2.5.1.19 | M10_S153_k141_71_14 | -
CHORS: Chorismate synthase | 5-O-(1-Carboxyvinyl)-3-phosphoshikimate → Chorismate + Phosphate | cytosol | 4.2.3.5 | M10_S153_k141_71_15 | -
CHORM: Chorismate mutase | Chorismate → Prephenate | cytosol | 5.4.99.5 | M10_S153_k141_71_16 | -
PPND: Prephenate dehydrogenase | NAD+ + Prephenate → 3-(4-Hydroxyphenyl)pyruvate + CO2 + NADH | cytosol | 1.3.1.12 | M10_S153_k141_71_19 | -
TYRTA: Tyrosine transaminase | 2-Oxoglutarate + L-Tyrosine ⇌ 3-(4-Hydroxyphenyl)pyruvate + L-Glutamate | cytosol | 2.6.1.1, 2.6.1.5, 2.6.1.57, 2.6.1.9 | M10_S153_k141_112_238 or M10_S153_k141_15_168 or M10_S153_k141_18_103 or M10_S153_k141_62_43 or M10_S153_k141_72_1 or M10_S153_k141_77_535 | -
PHETA1: Phenylalanine transaminase | 2-Oxoglutarate + L-Phenylalanine ⇌ L-Glutamate + Phenylpyruvate | cytosol | 2.6.1.1, 2.6.1.5, 2.6.1.57, 2.6.1.9 | M10_S153_k141_112_238 or M10_S153_k141_15_168 or M10_S153_k141_18_103 or M10_S153_k141_62_43 or M10_S153_k141_72_1 or M10_S153_k141_77_535 | -
PPNDH: Prephenate dehydratase | H+ + Prephenate → CO2 + H2O + Phenylpyruvate | cytosol | 4.2.1.51, 4.2.1.91 | M10_S153_k141_71_16 | -